Pathway: Metabolic pathways - Kocuria sp. KD4 (part 2 of 6)
KEGG pathway kod01100
Organism: Kocuria sp. KD4 (Prokaryotes > Bacteria > Actinomycetota > Kocuria)
The steps and any description are KEGG's general ones. This genome's genes are matched to them by orthology.

[UDP-MurNAc biosynthesis, Fru-6P => UDP-MurNAc (module M00995, complete in this genome)]
2) D-Glucosamine 6-phosphate <=> alpha-D-Glucosamine 1-phosphate. alpha-D-Glucosamine 1-phosphate <=> D-Glucosamine 6-phosphate (R02060, EC 5.4.2.10). Catalysed by phosphoglucosamine mutase: HBK84_03530.
3) alpha-D-Glucosamine 1-phosphate <=> N-Acetyl-alpha-D-glucosamine 1-phosphate. Acetyl-CoA + alpha-D-Glucosamine 1-phosphate <=> CoA + N-Acetyl-alpha-D-glucosamine 1-phosphate (R05332, EC 2.3.1.157). Catalysed by bifunctional UDP-N-acetylglucosamine pyrophosphorylase / glucosamine-1-phosphate N-acetyltransferase: glmU (HBK84_09130).
4) N-Acetyl-alpha-D-glucosamine 1-phosphate <=> UDP-N-acetyl-alpha-D-glucosamine. UTP + N-Acetyl-alpha-D-glucosamine 1-phosphate <=> Diphosphate + UDP-N-acetyl-alpha-D-glucosamine (R00416, EC 2.7.7.23). Catalysed by bifunctional UDP-N-acetylglucosamine pyrophosphorylase / glucosamine-1-phosphate N-acetyltransferase: glmU.
5) UDP-N-acetyl-alpha-D-glucosamine <=> UDP-N-acetyl-3-(1-carboxyvinyl)-D-glucosamine. Phosphoenolpyruvate + UDP-N-acetyl-alpha-D-glucosamine <=> UDP-N-acetyl-3-(1-carboxyvinyl)-D-glucosamine + Orthophosphate (R00660, EC 2.5.1.7). Catalysed by UDP-N-acetylglucosamine 1-carboxyvinyltransferase: murA (HBK84_05090), murA (HBK84_05350).
6) UDP-N-acetyl-3-(1-carboxyvinyl)-D-glucosamine <=> UDP-N-acetylmuramate. UDP-N-acetylmuramate + NAD+ <=> UDP-N-acetyl-3-(1-carboxyvinyl)-D-glucosamine + NADH + H+ (R03191, EC 1.3.1.98). Catalysed by UDP-N-acetylmuramate dehydrogenase: HBK84_03095. Alternatively: UDP-N-acetylmuramate + NADP+ <=> UDP-N-acetyl-3-(1-carboxyvinyl)-D-glucosamine + NADPH + H+ (R03192, EC 1.3.1.98). Catalysed by UDP-N-acetylmuramate dehydrogenase: HBK84_03095.

[Glyoxylate cycle (module M00012, complete in this genome)]
1) Acetyl-CoA + Oxaloacetate <=> Citrate. Reaction R00351 (HBK84_04385, HBK84_08160), as in step 1 of module M00009.
2) Citrate <=> cis-Aconitate. Reaction R01325 (acnA), as in step 2 of module M00009.
3) cis-Aconitate <=> Isocitrate. Reaction R01900 (acnA), as in step 2 of module M00009.
4) Isocitrate <=> Glyoxylate. Isocitrate <=> Succinate + Glyoxylate (R00479, EC 4.1.3.1). Catalysed by isocitrate/methylisocitrate lyase: aceA.
5) Acetyl-CoA + Glyoxylate <=> (S)-Malate. (S)-Malate + CoA <=> Acetyl-CoA + H2O + Glyoxylate (R00472, EC 2.3.3.9). Catalysed by malate synthase: aceB (HBK84_10575).
6) (S)-Malate <=> Oxaloacetate. Reaction R00342 (HBK84_04255), as in step 10 of module M00009.

[Pyrimidine deoxyribonucleotide biosynthesis, UDP => dTTP (module M00938, complete in this genome)]
1) UDP <=> dUDP. Reaction R02018 (nrdE, nrdF), as in step 7 of module M00053.
2) dUDP <=> dUTP. Reaction R02331 (ndk), as in step 8 of module M00053.
3) dUTP <=> dUMP. dUTP + H2O <=> dUMP + Diphosphate (R02100, EC 3.6.1.23). Catalysed by dUTP diphosphatase: dut (HBK84_07490).
4) dUMP <=> dTMP. dUMP + 5,10-Methylenetetrahydrofolate <=> Dihydrofolate + dTMP (R02101, EC 2.1.1.45). Catalysed by thymidylate synthase: HBK84_03120.
5) dTMP <=> dTDP. ATP + dTMP <=> ADP + dTDP (R02094, EC 2.7.4.9). Catalysed by dTMP kinase: HBK84_10030.
6) dTDP <=> dTTP. ATP + dTDP <=> ADP + dTTP (R02093, EC 2.7.4.6). Catalysed by nucleoside-diphosphate kinase: ndk.

[Ornithine biosynthesis, glutamate => ornithine (module M00028, complete in this genome)]
1) L-Glutamate <=> N-Acetyl-L-glutamate. Acetyl-CoA + L-Glutamate <=> CoA + N-Acetyl-L-glutamate (R00259, EC 2.3.1.1). Catalysed by amino-acid N-acetyltransferase: HBK84_10240; glutamate N-acetyltransferase / amino-acid N-acetyltransferase: argJ (HBK84_08310).
2) N-Acetyl-L-glutamate <=> N-Acetyl-L-glutamate 5-phosphate. ATP + N-Acetyl-L-glutamate <=> ADP + N-Acetyl-L-glutamate 5-phosphate (R02649, EC 2.7.2.8). Catalysed by acetylglutamate kinase: argB (HBK84_08305).
3) N-Acetyl-L-glutamate 5-phosphate <=> N-Acetyl-L-glutamate 5-semialdehyde. N-Acetyl-L-glutamate 5-semialdehyde + Orthophosphate + NADP+ <=> N-Acetyl-L-glutamate 5-phosphate + NADPH + H+ (R03443, EC 1.2.1.38). Catalysed by N-acetyl-gamma-glutamyl-phosphate reductase: HBK84_08315.
4) N-Acetyl-L-glutamate 5-semialdehyde <=> N-Acetylornithine. N-Acetylornithine + 2-Oxoglutarate <=> N-Acetyl-L-glutamate 5-semialdehyde + L-Glutamate (R02283, EC 2.6.1.11). Catalysed by acetylornithine/N-succinyldiaminopimelate aminotransferase: HBK84_08300.
5) N-Acetylornithine <=> L-Ornithine. N-Acetylornithine + L-Glutamate <=> L-Ornithine + N-Acetyl-L-glutamate (R02282, EC 2.3.1.35). Catalysed by glutamate N-acetyltransferase / amino-acid N-acetyltransferase: argJ.

[Guanine ribonucleotide biosynthesis, IMP => GDP,GTP (module M00050, complete in this genome)]
1) IMP <=> Xanthosine 5'-phosphate. IMP + NAD+ + H2O <=> Xanthosine 5'-phosphate + NADH + H+ (R01130, EC 1.1.1.205). Catalysed by IMP dehydrogenase: guaB (HBK84_03685), HBK84_03690.
2) Xanthosine 5'-phosphate <=> GMP. ATP + Xanthosine 5'-phosphate + Ammonia <=> AMP + Diphosphate + GMP (R01230, EC 6.3.5.2). Catalysed by GMP synthase (glutamine-hydrolysing): guaA (HBK84_03705), HBK84_10545. Alternatively: ATP + Xanthosine 5'-phosphate + L-Glutamine + H2O <=> AMP + Diphosphate + GMP + L-Glutamate (R01231, EC 6.3.5.2). Catalysed by GMP synthase (glutamine-hydrolysing): guaA, HBK84_10545.
3) GMP <=> GDP. ATP + GMP <=> ADP + GDP (R00332, EC 2.7.4.8). Catalysed by guanylate kinase: gmk (HBK84_06985).
4) GDP <=> GTP. ATP + GDP <=> ADP + GTP (R00330, EC 2.7.4.6). Catalysed by nucleoside-diphosphate kinase: ndk.

[Pyrimidine ribonucleotide biosynthesis, UMP => UDP/UTP,CDP/CTP (module M00052, complete in this genome)]
1) UMP <=> UDP. ATP + UMP <=> ADP + UDP (R00158, EC 2.7.4.22). Catalysed by uridylate kinase: HBK84_08645.
2) UDP <=> UTP. ATP + UDP <=> ADP + UTP (R00156, EC 2.7.4.6). Catalysed by nucleoside-diphosphate kinase: ndk.
3) UTP <=> CTP. ATP + UTP + Ammonia <=> ADP + Orthophosphate + CTP (R00571, EC 6.3.4.2). Catalysed by CTP synthase: HBK84_08180. Alternatively: ATP + UTP + L-Glutamine + H2O <=> ADP + Orthophosphate + CTP + L-Glutamate (R00573, EC 6.3.4.2). Catalysed by CTP synthase: HBK84_08180.
4) CTP <=> CDP. ATP + CDP <=> ADP + CTP (R00570, EC 2.7.4.6). Catalysed by nucleoside-diphosphate kinase: ndk.

[NAD biosynthesis, aspartate => quinolinate => NAD (module M00115, complete in this genome)]
1) L-Aspartate <=> Iminoaspartate. L-Aspartate + Oxygen <=> Iminoaspartate + Hydrogen peroxide (R00481, EC 1.4.3.16). Catalysed by L-aspartate oxidase: HBK84_00250.
2) Iminoaspartate <=> Quinolinate. Quinolinate + 2 H2O + Orthophosphate <=> Iminoaspartate + Glycerone phosphate (R04292, EC 2.5.1.72). Catalysed by quinolinate synthase: nadA (HBK84_00255).
3) Quinolinate <=> Nicotinate D-ribonucleotide. Nicotinate D-ribonucleotide + Diphosphate + CO2 <=> Quinolinate + 5-Phospho-alpha-D-ribose 1-diphosphate (R03348, EC 2.4.2.19). Catalysed by nicotinate-nucleotide pyrophosphorylase (carboxylating): HBK84_00245.
4) Nicotinate D-ribonucleotide <=> Deamino-NAD+. ATP + Nicotinate D-ribonucleotide <=> Diphosphate + Deamino-NAD+ (R03005, EC 2.7.7.18). Catalysed by nicotinate-nucleotide adenylyltransferase: HBK84_05920.
5) Deamino-NAD+ <=> NAD+. ATP + Deamino-NAD+ + Ammonia <=> AMP + Diphosphate + NAD+ (R00189, EC 6.3.1.5). Catalysed by NAD+ synthase: nadE (HBK84_00935).

[Coenzyme A biosynthesis, pantothenate => CoA (module M00120, complete in this genome)]
1) Pantothenate <=> D-4'-Phosphopantothenate. ATP + Pantothenate <=> ADP + D-4'-Phosphopantothenate (R03018, EC 2.7.1.33). Catalysed by type I pantothenate kinase: HBK84_03540.
2) D-4'-Phosphopantothenate <=> (R)-4'-Phosphopantothenoyl-L-cysteine. CTP + D-4'-Phosphopantothenate + L-Cysteine <=> CMP + Diphosphate + (R)-4'-Phosphopantothenoyl-L-cysteine (R04231, EC 6.3.2.5). Catalysed by phosphopantothenoylcysteine decarboxylase / phosphopantothenate---cysteine ligase: coaBC (HBK84_06975).
3) (R)-4'-Phosphopantothenoyl-L-cysteine <=> Pantetheine 4'-phosphate. (R)-4'-Phosphopantothenoyl-L-cysteine <=> Pantetheine 4'-phosphate + CO2 (R03269, EC 4.1.1.36). Catalysed by phosphopantothenoylcysteine decarboxylase / phosphopantothenate---cysteine ligase: coaBC.
4) Pantetheine 4'-phosphate <=> Dephospho-CoA. ATP + Pantetheine 4'-phosphate <=> Diphosphate + Dephospho-CoA (R03035, EC 2.7.7.3). Catalysed by pantetheine-phosphate adenylyltransferase: coaD (HBK84_05405).
5) Dephospho-CoA <=> CoA. ATP + Dephospho-CoA <=> ADP + CoA (R00130, EC 2.7.1.24). Catalysed by dephospho-CoA kinase: HBK84_06285.

[Adenine ribonucleotide biosynthesis, IMP => ADP,ATP (module M00049, complete in this genome)]
1) IMP <=> N6-(1,2-Dicarboxyethyl)-AMP. GTP + IMP + L-Aspartate <=> GDP + Orthophosphate + N6-(1,2-Dicarboxyethyl)-AMP (R01135, EC 6.3.4.4). Catalysed by adenylosuccinate synthase: HBK84_01115.
2) N6-(1,2-Dicarboxyethyl)-AMP <=> AMP. N6-(1,2-Dicarboxyethyl)-AMP <=> Fumarate + AMP (R01083, EC 4.3.2.2). Catalysed by adenylosuccinate lyase: purB (HBK84_01805).
3) AMP <=> ADP. ATP + AMP <=> 2 ADP (R00127, EC 2.7.4.3). Catalysed by adenylate kinase: HBK84_03465.
4) ADP <=> ATP. ATP + NDP <=> ADP + Nucleoside triphosphate (R00331, EC 2.7.4.6). Catalysed by nucleoside-diphosphate kinase: ndk.

[Glycine cleavage system (module M00621, complete in this genome)]
1) Glycine + Lipoylprotein <=> [Protein]-S8-aminomethyldihydrolipoyllysine + CO2 (R03425, EC 1.4.4.2). Catalysed by glycine cleavage system P protein (glycine dehydrogenase): gcvP (HBK84_03260).
2) [Protein]-S8-aminomethyldihydrolipoyllysine + Tetrahydrofolate <=> Dihydrolipoylprotein + 5,10-Methylenetetrahydrofolate + Ammonia (R04125, EC 2.1.2.10). Catalysed by glycine cleavage system T protein (aminomethyltransferase): gcvT (HBK84_03265).
3) Dihydrolipoylprotein <=> Lipoylprotein. Dihydrolipoylprotein + NAD+ <=> Lipoylprotein + NADH + H+ (R03815, EC 1.8.1.4). Catalysed by dihydrolipoyl dehydrogenase: lpdA.
4) From the substrate of step 2: Glycine + Tetrahydrofolate <=> Ammonia + 5,10-Methylenetetrahydrofolate. Glycine + Tetrahydrofolate + NAD+ <=> 5,10-Methylenetetrahydrofolate + Ammonia + CO2 + NADH + H+ (R01221, EC 1.4.1.27). Catalysed by glycine cleavage system P protein (glycine dehydrogenase): gcvP; dihydrolipoyl dehydrogenase: lpdA; glycine cleavage system T protein (aminomethyltransferase): gcvT; glycine cleavage system H protein: gcvH (HBK84_07980).

[Leucine biosynthesis, 2-oxoisovalerate => 2-oxoisocaproate (module M00432, complete in this genome)]
1) 3-Methyl-2-oxobutanoic acid + Acetyl-CoA <=> alpha-Isopropylmalate. alpha-Isopropylmalate + CoA <=> Acetyl-CoA + 3-Methyl-2-oxobutanoic acid + H2O (R01213, EC 2.3.3.13). Catalysed by 2-isopropylmalate synthase: leuA (HBK84_06830).
2) alpha-Isopropylmalate => (2R,3S)-3-Isopropylmalate. alpha-Isopropylmalate <=> 2-Isopropylmaleate + H2O (R03968, EC 4.2.1.33). Catalysed by 3-isopropylmalate/(R)-2-methylmalate dehydratase large subunit: leuC (HBK84_05340); 3-isopropylmalate/(R)-2-methylmalate dehydratase small subunit: leuD (HBK84_05345). Then: (2R,3S)-3-Isopropylmalate <=> 2-Isopropylmaleate + H2O (R04001, EC 4.2.1.33). Catalysed by 3-isopropylmalate/(R)-2-methylmalate dehydratase large subunit: leuC; 3-isopropylmalate/(R)-2-methylmalate dehydratase small subunit: leuD.
3) (2R,3S)-3-Isopropylmalate <=> 4-Methyl-2-oxopentanoate. (2R,3S)-3-Isopropylmalate + NAD+ <=> (2S)-2-Isopropyl-3-oxosuccinate + NADH + H+ (R04426, EC 1.1.1.85). Catalysed by 3-isopropylmalate dehydrogenase: HBK84_05295. Then: 4-Methyl-2-oxopentanoate + CO2 <=> (2S)-2-Isopropyl-3-oxosuccinate (R01652). Non-enzymatic.

[Lipoic acid biosynthesis, plants and bacteria, octanoyl-ACP => dihydrolipoyl-E2/H (module M00881, complete in this genome)]
1) Octanoyl-[acp] <=> [Lipoyl-carrier protein E2]-N6-octanoyl-L-lysine. Octanoyl-[acp] + Lipoyl-carrier protein E2 <=> [Lipoyl-carrier protein E2]-N6-octanoyl-L-lysine + Acyl-carrier protein (R12427, EC 2.3.1.181). Catalysed by lipoyl(octanoyl) transferase: lipB (HBK84_07595).
2) [Lipoyl-carrier protein E2]-N6-octanoyl-L-lysine <=> Enzyme N6-(dihydrolipoyl)lysine. [Lipoyl-carrier protein E2]-N6-octanoyl-L-lysine + [Fe-S] cluster scaffold protein carrying a [4Fe-4S]2+ cluster + 2 S-Adenosyl-L-methionine + 2 Reduced [2Fe-2S] ferredoxin + 8 H+ <=> Enzyme N6-(dihydrolipoyl)lysine + [Fe-S] cluster scaffold protein + 2 Hydrogen sulfide + 4 Fe2+ + 2 L-Methionine + 2 5'-Deoxyadenosine + 2 Oxidized [2Fe-2S] ferredoxin (R12423, EC 2.8.1.8). Catalysed by lipoyl synthase: lipA (HBK84_07600).
3) From the substrate of step 1: Octanoyl-[acp] <=> [Glycine cleavage system H]-N6-octanoyl-L-lysine. Octanoyl-[acp] + Glycine cleavage system H <=> [Glycine cleavage system H]-N6-octanoyl-L-lysine + Acyl-carrier protein (R12428, EC 2.3.1.181). Catalysed by lipoyl(octanoyl) transferase: lipB.
4) [Glycine cleavage system H]-N6-octanoyl-L-lysine <=> Dihydrolipoylprotein. [Glycine cleavage system H]-N6-octanoyl-L-lysine + [Fe-S] cluster scaffold protein carrying a [4Fe-4S]2+ cluster + 2 S-Adenosyl-L-methionine + 2 Reduced [2Fe-2S] ferredoxin + 8 H+ <=> Dihydrolipoylprotein + [Fe-S] cluster scaffold protein + 2 Hydrogen sulfide + 4 Fe2+ + 2 L-Methionine + 2 5'-Deoxyadenosine + 2 Oxidized [2Fe-2S] ferredoxin (R12424, EC 2.8.1.8). Catalysed by lipoyl synthase: lipA.

[Serine biosynthesis, glycerate-3P => serine (module M00020, complete in this genome)]
1) 3-Phospho-D-glycerate <=> 3-Phosphonooxypyruvate. 3-Phospho-D-glycerate + NAD+ <=> 3-Phosphonooxypyruvate + NADH + H+ (R01513, EC 1.1.1.95). Catalysed by D-3-phosphoglycerate dehydrogenase / 2-oxoglutarate reductase: serA (HBK84_11105).
2) 3-Phosphonooxypyruvate <=> O-Phospho-L-serine. O-Phospho-L-serine + 2-Oxoglutarate <=> 3-Phosphonooxypyruvate + L-Glutamate (R04173, EC 2.6.1.52). Catalysed by phosphoserine aminotransferase: HBK84_09725.
3) O-Phospho-L-serine <=> L-Serine. O-Phospho-L-serine + H2O <=> L-Serine + Orthophosphate (R00582, EC 3.1.3.3). Catalysed by phosphoserine phosphatase: serB (HBK84_06550).

[C10-C20 isoprenoid biosynthesis, bacteria (module M00364, complete in this genome)]
1) Dimethylallyl diphosphate + Isopentenyl diphosphate <=> Geranyl diphosphate. Dimethylallyl diphosphate + Isopentenyl diphosphate <=> Diphosphate + Geranyl diphosphate (R01658, EC 2.5.1.1). Catalysed by geranylgeranyl diphosphate synthase, type I: HBK84_07900, HBK84_11255.
2) Geranyl diphosphate + Isopentenyl diphosphate <=> trans,trans-Farnesyl diphosphate. Geranyl diphosphate + Isopentenyl diphosphate <=> Diphosphate + trans,trans-Farnesyl diphosphate (R02003, EC 2.5.1.10). Catalysed by geranylgeranyl diphosphate synthase, type I: HBK84_07900, HBK84_11255.
3) trans,trans-Farnesyl diphosphate + Isopentenyl diphosphate <=> Geranylgeranyl diphosphate. trans,trans-Farnesyl diphosphate + Isopentenyl diphosphate <=> Diphosphate + Geranylgeranyl diphosphate (R02061, EC 2.5.1.29). Catalysed by geranylgeranyl diphosphate synthase, type I: HBK84_07900, HBK84_11255.

[Proline biosynthesis, glutamate => proline (module M00015, complete in this genome)]
1) L-Glutamate <=> L-Glutamyl 5-phosphate. ATP + L-Glutamate <=> ADP + L-Glutamyl 5-phosphate (R00239, EC 2.7.2.11). Catalysed by glutamate 5-kinase: HBK84_05905.
2) L-Glutamyl 5-phosphate <=> L-Glutamate 5-semialdehyde. L-Glutamate 5-semialdehyde + Orthophosphate + NADP+ <=> L-Glutamyl 5-phosphate + NADPH + H+ (R03313, EC 1.2.1.41). Catalysed by glutamate-5-semialdehyde dehydrogenase: HBK84_05910.
3) L-Glutamate 5-semialdehyde <=> (S)-1-Pyrroline-5-carboxylate. L-Glutamate 5-semialdehyde <=> (S)-1-Pyrroline-5-carboxylate + H2O (R03314). Non-enzymatic.
4) (S)-1-Pyrroline-5-carboxylate <=> L-Proline. L-Proline + NADP+ <=> (S)-1-Pyrroline-5-carboxylate + NADPH + H+ (R01251, EC 1.5.1.2). Catalysed by pyrroline-5-carboxylate reductase: HBK84_02560.

[UDP-Glc biosynthesis, Glc => UDP-Glc (module M00549, complete in this genome)]
1) alpha-D-Glucose <=> alpha-D-Glucose 6-phosphate. Reaction R02189 (HBK84_05620), as in step 1 of module M00001.
2) alpha-D-Glucose 6-phosphate <=> D-Glucose 1-phosphate. D-Glucose 1-phosphate <=> alpha-D-Glucose 6-phosphate (R00959, EC 5.4.2.2). Catalysed by phosphoglucomutase: HBK84_10445.
3) D-Glucose 1-phosphate <=> UDP-glucose. UTP + D-Glucose 1-phosphate <=> Diphosphate + UDP-glucose (R00289, EC 2.7.7.9). Catalysed by UTP--glucose-1-phosphate uridylyltransferase: galU (HBK84_03735).

[Dissimilatory nitrate reduction, nitrate => ammonia (module M00530, complete in this genome)]
1) Nitrate <=> Nitrite. Nitrite + Acceptor + H2O <=> Nitrate + Reduced acceptor (R00798, EC 1.7.99.-). Catalysed by nitrate reductase / nitrite oxidoreductase, alpha subunit: HBK84_10765; nitrate reductase / nitrite oxidoreductase, beta subunit: narH (HBK84_10760); nitrate reductase gamma subunit: narI (HBK84_10750). Alternatively: Nitrate + Hydroquinone <=> Nitrite + Quinone + H2O (R09497, EC 1.7.5.1). Catalysed by nitrate reductase / nitrite oxidoreductase, alpha subunit: HBK84_10765; nitrate reductase / nitrite oxidoreductase, beta subunit: narH; nitrate reductase gamma subunit: narI.
2) Nitrite <=> Ammonia. Ammonia + 3 NAD+ + 2 H2O <=> Nitrite + 3 NADH + 3 H+ (R00787, EC 1.7.1.15). Catalysed by nitrite reductase (NADH) large subunit: HBK84_05840; nitrite reductase (NADH) small subunit: nirD (HBK84_05845).

[Arginine biosynthesis, ornithine => arginine (module M00844, complete in this genome)]
1) Carbamoyl phosphate + L-Ornithine <=> L-Citrulline. Carbamoyl phosphate + L-Ornithine <=> Orthophosphate + L-Citrulline (R01398, EC 2.1.3.3). Catalysed by ornithine carbamoyltransferase: argF (HBK84_08295).
2) L-Citrulline + L-Aspartate <=> N-(L-Arginino)succinate. ATP + L-Citrulline + L-Aspartate <=> AMP + Diphosphate + N-(L-Arginino)succinate (R01954, EC 6.3.4.5). Catalysed by argininosuccinate synthase: HBK84_08275.
3) N-(L-Arginino)succinate <=> L-Arginine + Fumarate. N-(L-Arginino)succinate <=> Fumarate + L-Arginine (R01086, EC 4.3.2.1). Catalysed by argininosuccinate lyase: argH (HBK84_08270).

[GDP-Man biosynthesis, Fru-6P => GDP-Man (module M01000, complete in this genome)]
1) D-Fructose 6-phosphate <=> D-Mannose 6-phosphate. D-Mannose 6-phosphate <=> D-Fructose 6-phosphate (R00772, EC 5.3.1.8). Catalysed by mannose-6-phosphate isomerase: manA (HBK84_01775).
2) D-Mannose 6-phosphate <=> D-Mannose 1-phosphate (R01818, EC 5.4.2.8). Catalysed by phosphomannomutase: HBK84_01770, HBK84_10095.
3) D-Mannose 1-phosphate <=> GDP-mannose. GTP + D-Mannose 1-phosphate <=> Diphosphate + GDP-mannose (R00885, EC 2.7.7.13). Catalysed by mannose-1-phosphate guanylyltransferase: HBK84_09530.

[UDP-Gal biosynthesis, Gal => UDP-Gal (module M00554, complete in this genome)]
1) alpha-D-Galactose <=> alpha-D-Galactose 1-phosphate. ATP + alpha-D-Galactose <=> ADP + alpha-D-Galactose 1-phosphate (R01092, EC 2.7.1.6). Catalysed by galactokinase: HBK84_08785, galK (HBK84_11635).
2) alpha-D-Galactose 1-phosphate <=> UDP-alpha-D-galactose. UDP-glucose + alpha-D-Galactose 1-phosphate <=> D-Glucose 1-phosphate + UDP-alpha-D-galactose (R00955, EC 2.7.7.12). Catalysed by UDPglucose--hexose-1-phosphate uridylyltransferase: galT (HBK84_11640).

[Phosphate acetyltransferase-acetate kinase pathway, acetyl-CoA => acetate (module M00579, complete in this genome)]
1) Acetyl-CoA <=> Acetyl phosphate. Acetyl-CoA + Orthophosphate <=> CoA + Acetyl phosphate (R00230, EC 2.3.1.8). Catalysed by phosphate acetyltransferase: pta (HBK84_00825).
2) Acetyl phosphate <=> Acetate. ATP + Acetate <=> ADP + Acetyl phosphate (R00315, EC 2.7.2.1). Catalysed by acetate kinase: HBK84_00820.

[Glycogen degradation, glycogen => glucose-6P (module M00855, complete in this genome)]
1) Starch <=> D-Glucose 1-phosphate. Starch + Orthophosphate <=> Amylose + D-Glucose 1-phosphate (R02111, EC 2.4.1.1). Catalysed by glycogen phosphorylase: HBK84_09955; 4-alpha-glucanotransferase: malQ (HBK84_01935); glycogen debranching enzyme: glgX (HBK84_09960).
2) D-Glucose 1-phosphate <=> D-Glucose 6-phosphate (R08639, EC 5.4.2.2). Catalysed by phosphoglucomutase: HBK84_10445.

[Proline degradation, proline => glutamate (module M00970, complete in this genome)]
1) L-Proline <=> (S)-1-Pyrroline-5-carboxylate. L-Proline + Quinone <=> (S)-1-Pyrroline-5-carboxylate + Hydroquinone (R01253, EC 1.5.5.2). Catalysed by RHH-type transcriptional regulator, proline utilization regulon repressor / proline dehydrogenase / delta 1-pyrroline-5-carboxylate dehydrogenase: HBK84_00770.
2) (S)-1-Pyrroline-5-carboxylate <=> L-Glutamate 5-semialdehyde. L-Glutamate 5-semialdehyde <=> (S)-1-Pyrroline-5-carboxylate + H2O (R03314). Non-enzymatic.
3) L-Glutamate 5-semialdehyde <=> L-Glutamate. L-Glutamate 5-semialdehyde + NADP+ + H2O <=> L-Glutamate + NADPH + H+ (R13148, EC 1.2.1.88). Catalysed by RHH-type transcriptional regulator, proline utilization regulon repressor / proline dehydrogenase / delta 1-pyrroline-5-carboxylate dehydrogenase: HBK84_00770.

[GDP-L-Fuc biosynthesis, GDP-Man => GDP-L-Fuc (module M01016, complete in this genome)]
1) GDP-mannose <=> GDP-4-dehydro-6-deoxy-D-mannose. GDP-mannose <=> GDP-4-dehydro-6-deoxy-D-mannose + H2O (R00888, EC 4.2.1.47). Catalysed by GDPmannose 4,6-dehydratase: gmd (HBK84_11050).
2) GDP-4-dehydro-6-deoxy-D-mannose <=> GDP-L-fucose. GDP-L-fucose + NADP+ <=> GDP-4-dehydro-6-deoxy-D-mannose + NADPH + H+ (R05692, EC 1.1.1.271). Catalysed by GDP-L-fucose synthase: HBK84_11055.

[UDP-ManNAcA biosynthesis, UDP-GlcNAc => UDP-ManNAcA (module M01014, complete in this genome)]
1) UDP-N-acetyl-alpha-D-glucosamine <=> UDP-N-acetyl-D-mannosamine (R00420, EC 5.1.3.14). Catalysed by UDP-N-acetylglucosamine 2-epimerase (non-hydrolysing): wecB (HBK84_06695).
2) UDP-N-acetyl-D-mannosamine <=> UDP-N-acetyl-D-mannosaminouronate. UDP-N-acetyl-D-mannosamine + 2 NAD+ + H2O <=> UDP-N-acetyl-D-mannosaminouronate + 2 NADH + 2 H+ (R03317, EC 1.1.1.336). Catalysed by UDP-N-acetyl-D-mannosaminuronic acid dehydrogenase: wecC (HBK84_06620).

[UDP-Galf biosynthesis, UDP-Glc => UDP-Galf (module M01004, complete in this genome)]
1) UDP-glucose <=> UDP-alpha-D-galactose (R00291, EC 5.1.3.2). Catalysed by UDP-glucose 4-epimerase: galE (HBK84_04390).
2) UDP-alpha-D-galactose <=> UDP-alpha-D-galactofuranose (R00505, EC 5.4.99.9). Catalysed by UDP-galactopyranose mutase: glf (HBK84_04745).

[Heme biosynthesis, plants and bacteria, glutamate => heme (module M00121, partly present)]
1) L-Glutamate <=> L-Glutamyl-tRNA(Glu). tRNA(Glu) + L-Glutamate + ATP <=> L-Glutamyl-tRNA(Glu) + Diphosphate + AMP (R05578, EC 6.1.1.17). Catalysed by glutamyl-tRNA synthetase: HBK84_02750, HBK84_05310.
2) L-Glutamyl-tRNA(Glu) <=> (S)-4-Amino-5-oxopentanoate. Reaction R04109 (HBK84_04495), as in step 1 of module M00846.
3) (S)-4-Amino-5-oxopentanoate <=> 5-Aminolevulinate. Reaction R02272 (hemL), as in step 2 of module M00846.
4) 5-Aminolevulinate <=> Porphobilinogen. Reaction R00036 (hemB), as in step 3 of module M00846.
5) Porphobilinogen <=> Hydroxymethylbilane. Reaction R00084 (hemC), as in step 4 of module M00846.
6) Hydroxymethylbilane <=> Uroporphyrinogen III. Reaction R03165 (HBK84_04525, HBK84_09060), as in step 5 of module M00846.
7) Uroporphyrinogen III <=> Coproporphyrinogen III. Uroporphyrinogen III <=> Coproporphyrinogen III + 4 CO2 (R03197, EC 4.1.1.37). Catalysed by uroporphyrinogen decarboxylase: hemE (HBK84_04500).
8) Coproporphyrinogen III <=> Protoporphyrinogen IX. Reaction R03220 or R06895. No gene is listed for this step.
9) Protoporphyrinogen IX <=> Protoporphyrin. Protoporphyrinogen IX + 3 Oxygen <=> Protoporphyrin + 3 Hydrogen peroxide (R03222, EC 1.3.3.4). Catalysed by protoporphyrinogen/coproporphyrinogen III oxidase: hemG (HBK84_04505).
10) Protoporphyrin <=> Heme. Protoporphyrin + Fe2+ <=> Heme + 2 H+ (R00310, EC 4.98.1.1). Catalysed by protoporphyrin/coproporphyrin ferrochelatase: HBK84_04515.

[Phenylacetate degradation, phenylaxetate => acetyl-CoA/succinyl-CoA (module M00878, partly present)]
1) Phenylacetic acid <=> Phenylacetyl-CoA. ATP + Phenylacetic acid + CoA <=> AMP + Diphosphate + Phenylacetyl-CoA (R02539, EC 6.2.1.30). Catalysed by phenylacetate-CoA ligase: HBK84_01195.
2) Phenylacetyl-CoA <=> 2-(1,2-Epoxy-1,2-dihydrophenyl)acetyl-CoA. Phenylacetyl-CoA + Oxygen + NADPH + H+ <=> 2-(1,2-Epoxy-1,2-dihydrophenyl)acetyl-CoA + H2O + NADP+ (R09838, EC 1.14.13.149). Catalysed by ring-1,2-phenylacetyl-CoA epoxidase subunit PaaA: paaA (HBK84_01185); ring-1,2-phenylacetyl-CoA epoxidase subunit PaaB: paaB (HBK84_01180); ring-1,2-phenylacetyl-CoA epoxidase subunit PaaC: paaC (HBK84_01175); ring-1,2-phenylacetyl-CoA epoxidase subunit PaaD: paaJ (HBK84_01170); ring-1,2-phenylacetyl-CoA epoxidase subunit PaaE: paaK (HBK84_01165).
3) 2-(1,2-Epoxy-1,2-dihydrophenyl)acetyl-CoA <=> 2-Oxepin-2(3H)-ylideneacetyl-CoA (R09837, EC 5.3.3.18). Catalysed by 2-(1,2-epoxy-1,2-dihydrophenyl)acetyl-CoA isomerase: HBK84_01700.
4) 2-Oxepin-2(3H)-ylideneacetyl-CoA <=> 3-Oxo-5,6-dehydrosuberyl-CoA semialdehyde. 2-Oxepin-2(3H)-ylideneacetyl-CoA + H2O <=> 3-Oxo-5,6-dehydrosuberyl-CoA semialdehyde (R09836, EC 3.3.2.12). Catalysed by oxepin-CoA hydrolase / 3-oxo-5,6-dehydrosuberyl-CoA semialdehyde dehydrogenase: paaZ (HBK84_01220).
5) 3-Oxo-5,6-dehydrosuberyl-CoA semialdehyde <=> 3-Oxo-5,6-dehydrosuberyl-CoA. 3-Oxo-5,6-dehydrosuberyl-CoA semialdehyde + NADP+ + H2O <=> 3-Oxo-5,6-dehydrosuberyl-CoA + NADPH + H+ (R09820, EC 1.2.1.91). Catalysed by oxepin-CoA hydrolase / 3-oxo-5,6-dehydrosuberyl-CoA semialdehyde dehydrogenase: paaZ.
6) 3-Oxo-5,6-dehydrosuberyl-CoA <=> 5-Carboxy-2-pentenoyl-CoA. 3-Oxo-5,6-dehydrosuberyl-CoA + CoA <=> 5-Carboxy-2-pentenoyl-CoA + Acetyl-CoA (R09839, EC 2.3.1.223). Catalysed by 2-(1,2-epoxy-1,2-dihydrophenyl)acetyl-CoA isomerase: HBK84_01700.
7) 5-Carboxy-2-pentenoyl-CoA <=> (3S)-3-Hydroxyadipyl-CoA. 5-Carboxy-2-pentenoyl-CoA + H2O <=> (3S)-3-Hydroxyadipyl-CoA (R06942, EC 4.2.1.17). Catalysed by enoyl-CoA hydratase: HBK84_00940.
8) (3S)-3-Hydroxyadipyl-CoA <=> 3-Oxoadipyl-CoA. (3S)-3-Hydroxyadipyl-CoA + NAD+ <=> 3-Oxoadipyl-CoA + NADH + H+ (R06941, EC 1.1.1.157). Catalysed by 3-hydroxybutyryl-CoA dehydrogenase: HBK84_01250, HBK84_02790, HBK84_10460.
9) 3-Oxoadipyl-CoA <=> Succinyl-CoA. Reaction R00829. No gene is listed for this step.

[Heme biosynthesis, bacteria, glutamyl-tRNA => coproporphyrin III => heme (module M00926, partly present)]
1) L-Glutamyl-tRNA(Glu) <=> (S)-4-Amino-5-oxopentanoate. Reaction R04109 (HBK84_04495), as in step 1 of module M00846.
2) (S)-4-Amino-5-oxopentanoate <=> 5-Aminolevulinate. Reaction R02272 (hemL), as in step 2 of module M00846.
3) 5-Aminolevulinate <=> Porphobilinogen. Reaction R00036 (hemB), as in step 3 of module M00846.
4) Porphobilinogen <=> Hydroxymethylbilane. Reaction R00084 (hemC), as in step 4 of module M00846.
5) Hydroxymethylbilane <=> Uroporphyrinogen III. Reaction R03165 (HBK84_04525, HBK84_09060), as in step 5 of module M00846.
6) Uroporphyrinogen III <=> Coproporphyrinogen III. Reaction R03197 (hemE), as in step 7 of module M00121.
7) Coproporphyrinogen III <=> Coproporphyrin III. Coproporphyrinogen III + 3 Oxygen <=> Coproporphyrin III + 3 Hydrogen peroxide (R04178, EC 1.3.3.15). Catalysed by protoporphyrinogen/coproporphyrinogen III oxidase: hemG.
8) Coproporphyrin III <=> Fe-coproporphyrin III. Fe-coproporphyrin III + 2 H+ <=> Coproporphyrin III + Fe2+ (R11329, EC 4.99.1.9). Catalysed by protoporphyrin/coproporphyrin ferrochelatase: HBK84_04515.
9) Fe-coproporphyrin III <=> Heme. Reaction R11522. No gene is listed for this step.

[De novo purine biosynthesis, PRPP + glutamine => IMP (module M00048, partly present)]
1) 5-Phospho-alpha-D-ribose 1-diphosphate + L-Glutamine <=> 5-Phosphoribosylamine. 5-Phosphoribosylamine + Diphosphate + L-Glutamate <=> L-Glutamine + 5-Phospho-alpha-D-ribose 1-diphosphate + H2O (R01072, EC 2.4.2.14). Catalysed by amidophosphoribosyltransferase: HBK84_02265.
2) 5-Phosphoribosylamine <=> 5'-Phosphoribosylglycinamide. ATP + 5-Phosphoribosylamine + Glycine <=> ADP + Orthophosphate + 5'-Phosphoribosylglycinamide (R04144, EC 6.3.4.13). Catalysed by phosphoribosylamine---glycine ligase: purD (HBK84_02285).
3) 5'-Phosphoribosylglycinamide <=> 5'-Phosphoribosyl-N-formylglycinamide. Reaction R04325 or R06974. No gene is listed for this step.
4) 5'-Phosphoribosyl-N-formylglycinamide <=> 2-(Formamido)-N1-(5'-phosphoribosyl)acetamidine. ATP + 5'-Phosphoribosyl-N-formylglycinamide + L-Glutamine + H2O <=> ADP + Orthophosphate + 2-(Formamido)-N1-(5'-phosphoribosyl)acetamidine + L-Glutamate (R04463, EC 6.3.5.3). Catalysed by phosphoribosylformylglycinamidine synthase subunit PurS: purS (HBK84_01480); phosphoribosylformylglycinamidine synthase subunit PurQ / glutaminase: purQ (HBK84_01475); phosphoribosylformylglycinamidine synthase subunit PurL: purL (HBK84_01470).
5) 2-(Formamido)-N1-(5'-phosphoribosyl)acetamidine <=> Aminoimidazole ribotide. ATP + 2-(Formamido)-N1-(5'-phosphoribosyl)acetamidine <=> ADP + Orthophosphate + Aminoimidazole ribotide (R04208, EC 6.3.3.1). Catalysed by phosphoribosylformylglycinamidine cyclo-ligase: HBK84_02260.
6) Aminoimidazole ribotide <=> 5-Carboxyamino-1-(5-phospho-D-ribosyl)imidazole. ATP + Aminoimidazole ribotide + HCO3- <=> ADP + Orthophosphate + 5-Carboxyamino-1-(5-phospho-D-ribosyl)imidazole (R07404, EC 6.3.4.18). Catalysed by 5-(carboxyamino)imidazole ribonucleotide synthase: HBK84_09250.
7) 5-Carboxyamino-1-(5-phospho-D-ribosyl)imidazole <=> 1-(5-Phospho-D-ribosyl)-5-amino-4-imidazolecarboxylate. Reaction R07405. No gene is listed for this step.
8) 1-(5-Phospho-D-ribosyl)-5-amino-4-imidazolecarboxylate <=> 1-(5'-Phosphoribosyl)-5-amino-4-(N-succinocarboxamide)-imidazole. ATP + 1-(5-Phospho-D-ribosyl)-5-amino-4-imidazolecarboxylate + L-Aspartate <=> ADP + Orthophosphate + 1-(5'-Phosphoribosyl)-5-amino-4-(N-succinocarboxamide)-imidazole (R04591, EC 6.3.2.6). Catalysed by phosphoribosylaminoimidazole-succinocarboxamide synthase: HBK84_02290.
9) 1-(5'-Phosphoribosyl)-5-amino-4-(N-succinocarboxamide)-imidazole <=> 1-(5'-Phosphoribosyl)-5-amino-4-imidazolecarboxamide. 1-(5'-Phosphoribosyl)-5-amino-4-(N-succinocarboxamide)-imidazole <=> Fumarate + 1-(5'-Phosphoribosyl)-5-amino-4-imidazolecarboxamide (R04559, EC 4.3.2.2). Catalysed by adenylosuccinate lyase: purB.
10) 1-(5'-Phosphoribosyl)-5-amino-4-imidazolecarboxamide <=> 1-(5'-Phosphoribosyl)-5-formamido-4-imidazolecarboxamide. Reaction R04560 or R06975. No gene is listed for this step.
11) 1-(5'-Phosphoribosyl)-5-formamido-4-imidazolecarboxamide <=> IMP. Reaction R01127. No gene is listed for this step.

[Menaquinone biosynthesis, chorismate (+ polyprenyl-PP) => menaquinol (module M00116, partly present)]
1) Chorismate <=> Isochorismate (R01717, EC 5.4.4.2). Catalysed by menaquinone-specific isochorismate synthase: HBK84_02965.
2) Isochorismate <=> 2-Succinyl-5-enolpyruvyl-6-hydroxy-3-cyclohexene-1-carboxylate. Isochorismate + 2-Oxoglutarate <=> 2-Succinyl-5-enolpyruvyl-6-hydroxy-3-cyclohexene-1-carboxylate + CO2 (R08165, EC 2.2.1.9). Catalysed by 2-succinyl-5-enolpyruvyl-6-hydroxy-3-cyclohexene-1-carboxylate synthase: menD (HBK84_02935).
3) 2-Succinyl-5-enolpyruvyl-6-hydroxy-3-cyclohexene-1-carboxylate <=> (1R,6R)-6-Hydroxy-2-succinylcyclohexa-2,4-diene-1-carboxylate. Reaction R08166. No gene is listed for this step.
4) (1R,6R)-6-Hydroxy-2-succinylcyclohexa-2,4-diene-1-carboxylate <=> 2-Succinylbenzoate. 2-Succinylbenzoate + H2O <=> (1R,6R)-6-Hydroxy-2-succinylcyclohexa-2,4-diene-1-carboxylate (R04031, EC 4.2.1.113). Catalysed by o-succinylbenzoate synthase: HBK84_02890.
5) 2-Succinylbenzoate <=> 2-Succinylbenzoyl-CoA. ATP + 2-Succinylbenzoate + CoA <=> AMP + Diphosphate + 2-Succinylbenzoyl-CoA (R04030, EC 6.2.1.26). Catalysed by o-succinylbenzoate---CoA ligase: HBK84_02655.
6) 2-Succinylbenzoyl-CoA <=> 1,4-Dihydroxy-2-naphthoyl-CoA. 2-Succinylbenzoyl-CoA <=> 1,4-Dihydroxy-2-naphthoyl-CoA + H2O (R07263, EC 4.1.3.36). Catalysed by naphthoate synthase: HBK84_02660.
7) 1,4-Dihydroxy-2-naphthoyl-CoA <=> 1,4-Dihydroxy-2-naphthoate. Reaction R07262. No gene is listed for this step.
8) 1,4-Dihydroxy-2-naphthoate + all-trans-Polyprenyl diphosphate <=> Demethylmenaquinol. all-trans-Polyprenyl diphosphate + 1,4-Dihydroxy-2-naphthoate <=> Demethylmenaquinol + Diphosphate + CO2 (R10757, EC 2.5.1.74). Catalysed by 1,4-dihydroxy-2-naphthoate polyprenyltransferase: HBK84_02645.
